Organism: Saccharomyces cerevisiae S288C
Source: YMDB

## Proteins
Probable 1-acyl-sn-glycerol-3-phosphate acyltransferase (SLC1, YDL052C, P33333); Glycerol-3-phosphate O-acyltransferase 1 (GPT1, YBL011W, P32784); Glycerol-3-phosphate O-acyltransferase 2 (GPT2, YKR067W, P36148); Lysophospholipid acyltransferase (ALE1, YOR175C, Q08548); CDP-diacylglycerol--glycerol-3-phosphate 3-phosphatidyltransferase (PGS1, YCL004W, P25578); Phosphatidate cytidylyltransferase (CDS1, YBR029C, P38221); Cardiolipin synthase (CRD1, YDL142C, Q07560); Lipase 5 (TGL5, YOR081C, Q12043); Lipase 4 (TGL4, YKR089C, P36165); Phosphatidylglycerophosphatase GEP4, mitochondrial (GEP4, YHR100C, P38812); Taz1p (N1NWI7); Cld1p (N1P9W4); Mitochondrial distribution and morphology protein 35 (MDM35, YKL053C-A, O60200); Mitochondrial distribution and morphology protein 10 (MDM10, YAL010C, P18409); Maintenance of mitochondrial morphology protein 1 (MMM1, YLL006W, P41800); Mitochondrial distribution and morphology protein 34 (MDM34, YGL219C, P53083); Phosphatidate cytidylyltransferase, mitochondrial (TAM41, YGR046W, P53230); Protein UPS1, mitochondrial (UPS1, YLR193C, Q05776); Lysophosphatidic acid:oleoyl-CoA acyltransferase 1 (LOA1, YPR139C, Q06508); Mitochondrial distribution and morphology protein 12 (MDM12, YOL009C, Q92328)

## Metabolites
Coenzyme A; Glycerol 3-phosphate; Pyrophosphate; LPA(16:0/0:0); Cytidine triphosphate; Palmityl-CoA; Dihydroxyacetone phosphate; Cytidine monophosphate; NADPH; NADP; hexadec-2-enoyl-CoA; palmitoyl-CoA; hydron; water; phosphate; PA(16:0/16:1(9Z)); CL(14:1(9Z)/16:1(11Z)/16:1(9Z)/20:1(11Z)); 1-MLCL(0:0/16:0/16:0/16:0); 2-MLCL(16:0/16:0/16:0/0:0); CDP-DG(14:1(9Z)/16:1(11Z)); CDP-DG(16:1(9Z)/20:1(11Z)); PA(14:1(9Z)/16:1(11Z)); PGP(14:1(9Z)/16:1(11Z)); PG(14:1(9Z)/16:1(11Z)); Glycerone phosphate

## Reactions of these enzymes among the pathway's metabolites
1. PA(14:1(9Z)/16:1(11Z)) + Hydrogen Ion + Cytidine triphosphate => Pyrophosphate + CDP-DG(14:1(9Z)/16:1(11Z)); enzyme: Phosphatidate cytidylyltransferase (CDS1), Phosphatidate cytidylyltransferase, mitochondrial (TAM41)
2. CDP-DG(14:1(9Z)/16:1(11Z)) + Glycerol 3-phosphate => PGP(14:1(9Z)/16:1(11Z)) + Hydrogen Ion + Cytidine monophosphate; enzyme: CDP-diacylglycerol--glycerol-3-phosphate 3-phosphatidyltransferase (PGS1)
3. PGP(14:1(9Z)/16:1(11Z)) + Water => Phosphate + PG(14:1(9Z)/16:1(11Z)); enzyme: Phosphatidylglycerophosphatase GEP4, mitochondrial (GEP4)
4. PG(14:1(9Z)/16:1(11Z)) + CDP-DG(16:1(9Z)/20:1(11Z)) => Cytidine monophosphate + Hydrogen Ion + CL(14:1(9Z)/16:1(11Z)/16:1(9Z)/20:1(11Z)); enzyme: Cardiolipin synthase (CRD1)
5. CL(14:1(9Z)/16:1(11Z)/16:1(9Z)/20:1(11Z)) => 1-MLCL(0:0/16:0/16:0/16:0); enzyme: Cld1p (N1P9W4)
6. 2-MLCL(16:0/16:0/16:0/0:0) => CL(14:1(9Z)/16:1(11Z)/16:1(9Z)/20:1(11Z)); enzyme: Taz1p (N1NWI7)

Pathway: Cardiolipin Biosynthesis CL(14:1(9Z)/16:1(11Z)/16:1(9Z)/20:1(11Z)) (PW011118)